Pathway: Carbon metabolism - Paenibacillus sonchi
KEGG pathway pson01200
Organism: Paenibacillus sonchi (Prokaryotes > Bacteria > Bacilli > Paenibacillus)
Genes are placed on KEGG's reference pathway by orthology. The organism may not use every step.
Class: Pathway map

Carbon metabolism is the most basic aspect of life. This map presents an overall view of central carbon metabolism, where the number of carbons is shown for each compound denoted by a circle, excluding a cofactor (CoA, CoM, THF, or THMPT) that is replaced by an asterisk. The map contains carbon utilization pathways of glycolysis (map00010), pentose phosphate pathway (map00030), and citrate cycle (map00020), and six known carbon fixation pathways (map00710 and map00720) as well as some pathways of methane metabolism (map00680). The six carbon fixation pathways are: (1) reductive pentose phosphate cycle (Calvin cycle) in plants and cyanobacteria that perform oxygenic photosynthesis, (2) reductive citrate cycle in photosynthetic green sulfur bacteria and some chemolithoautotrophs, (3) 3-hydroxypropionate bi-cycle in photosynthetic green nonsulfur bacteria, two variants of 4-hydroxybutyrate pathways in Crenarchaeota called (4) hydroxypropionate-hydroxybutyrate cycle and (5) dicarboxylate-hydroxybutyrate cycle, and (6) reductive acetyl-CoA pathway in methanogenic bacteria.

Pentose phosphate pathway (Pentose phosphate cycle) (module M00004, complete in this genome)
1) beta-D-Glucose 6-phosphate => D-Glucono-1,5-lactone 6-phosphate. beta-D-Glucose 6-phosphate + NADP+ <=> D-Glucono-1,5-lactone 6-phosphate + NADPH + H+ (R02736, EC 1.1.1.363, 1.1.1.49). Catalysed by glucose-6-phosphate 1-dehydrogenase: JI735_12995. Alternatively: beta-D-Glucose 6-phosphate + NAD+ <=> D-Glucono-1,5-lactone 6-phosphate + NADH + H+ (R10907, EC 1.1.1.363). Catalysed by glucose-6-phosphate 1-dehydrogenase: JI735_12995.
2) D-Glucono-1,5-lactone 6-phosphate => 6-Phospho-D-gluconate. D-Glucono-1,5-lactone 6-phosphate + H2O <=> 6-Phospho-D-gluconate (R02035, EC 3.1.1.31). Catalysed by 6-phosphogluconolactonase: JI735_11190, JI735_22800.
3) 6-Phospho-D-gluconate => D-Ribulose 5-phosphate. 6-Phospho-D-gluconate + NADP+ <=> D-Ribulose 5-phosphate + CO2 + NADPH + H+ (R01528, EC 1.1.1.44). Catalysed by 6-phosphogluconate dehydrogenase: gndA (JI735_13005), gnd (JI735_26740), gndA (JI735_27425). Alternatively: 6-Phospho-D-gluconate + NAD+ <=> D-Ribulose 5-phosphate + CO2 + NADH + H+ (R10221, EC 1.1.1.343). Catalysed by 6-phosphogluconate dehydrogenase: gndA, gnd.
4) D-Ribulose 5-phosphate <=> D-Xylulose 5-phosphate (R01529, EC 5.1.3.1). Catalysed by ribulose-phosphate 3-epimerase: JI735_27075.
5) From the product of step 3: D-Ribulose 5-phosphate <=> D-Ribose 5-phosphate. D-Ribose 5-phosphate <=> D-Ribulose 5-phosphate (R01056, EC 5.3.1.6). Catalysed by ribose 5-phosphate isomerase A: rpiA (JI735_22865).
6) D-Ribose 5-phosphate + D-Xylulose 5-phosphate <=> Sedoheptulose 7-phosphate + D-Glyceraldehyde 3-phosphate. Sedoheptulose 7-phosphate + D-Glyceraldehyde 3-phosphate <=> D-Ribose 5-phosphate + D-Xylulose 5-phosphate (R01641, EC 2.2.1.1). Catalysed by transketolase: tkt (JI735_15515).
7) Sedoheptulose 7-phosphate + D-Glyceraldehyde 3-phosphate <=> D-Erythrose 4-phosphate + D-Fructose 6-phosphate (R08575, EC 2.2.1.2). Catalysed by transaldolase: fsa (JI735_13000), fsa (JI735_22840).
8) D-Erythrose 4-phosphate + D-Xylulose 5-phosphate <=> D-Fructose 6-phosphate + D-Glyceraldehyde 3-phosphate. D-Fructose 6-phosphate + D-Glyceraldehyde 3-phosphate <=> D-Erythrose 4-phosphate + D-Xylulose 5-phosphate (R01067, EC 2.2.1.1). Catalysed by transketolase: tkt.
9) D-Fructose 6-phosphate <=> alpha-D-Glucose 6-phosphate. alpha-D-Glucose 6-phosphate <=> D-Fructose 6-phosphate (R13199, EC 5.3.1.9). Catalysed by glucose-6-phosphate isomerase: JI735_15545.
10) alpha-D-Glucose 6-phosphate <=> beta-D-Glucose 6-phosphate (R02739, EC 5.3.1.9). Catalysed by glucose-6-phosphate isomerase: JI735_15545.

Glycolysis (Embden-Meyerhof pathway), glucose => pyruvate (module M00001, complete in this genome)
1) alpha-D-Glucose => alpha-D-Glucose 6-phosphate. ATP + alpha-D-Glucose <=> ADP + alpha-D-Glucose 6-phosphate (R01786, EC 2.7.1.2). Catalysed by glucokinase: JI735_02530, JI735_09495.
2) alpha-D-Glucose 6-phosphate <=> D-Fructose 6-phosphate. Reaction R13199 (JI735_15545), as in step 9 of module M00004.
3) D-Fructose 6-phosphate => D-Fructose 1,6-bisphosphate. ATP + D-Fructose 6-phosphate <=> ADP + D-Fructose 1,6-bisphosphate (R00756, EC 2.7.1.11). Catalysed by 6-phosphofructokinase 1: pfkA (JI735_21670); 6-phosphofructokinase 2: JI735_18755.
4) D-Fructose 1,6-bisphosphate <=> Glycerone phosphate + D-Glyceraldehyde 3-phosphate (R01068, EC 4.1.2.13). Catalysed by fructose-bisphosphate aldolase, class I: JI735_20750; fructose-bisphosphate aldolase, class II: fba (JI735_09245), JI735_33280.
5) Glycerone phosphate <=> D-Glyceraldehyde 3-phosphate. D-Glyceraldehyde 3-phosphate <=> Glycerone phosphate (R01015, EC 5.3.1.1). Catalysed by triosephosphate isomerase (TIM): JI735_09560.
6) D-Glyceraldehyde 3-phosphate <=> 3-Phospho-D-glyceroyl phosphate. D-Glyceraldehyde 3-phosphate + Orthophosphate + NAD+ <=> 3-Phospho-D-glyceroyl phosphate + NADH + H+ (R01061, EC 1.2.1.12). Catalysed by glyceraldehyde 3-phosphate dehydrogenase (phosphorylating): gap (JI735_09550).
7) 3-Phospho-D-glyceroyl phosphate <=> 3-Phospho-D-glycerate. ATP + 3-Phospho-D-glycerate <=> ADP + 3-Phospho-D-glyceroyl phosphate (R01512, EC 2.7.2.3). Catalysed by phosphoglycerate kinase: JI735_09555.
8) 3-Phospho-D-glycerate <=> 2-Phospho-D-glycerate. 2-Phospho-D-glycerate <=> 3-Phospho-D-glycerate (R01518, EC 5.4.2.11, 5.4.2.12). Catalysed by 2,3-bisphosphoglycerate-dependent phosphoglycerate mutase: gpmA (JI735_03000), JI735_14920, JI735_15135, JI735_28350; 2,3-bisphosphoglycerate-independent phosphoglycerate mutase: JI735_09565; 2,3-bisphosphoglycerate-dependent phosphoglycerate mutase: JI735_14755.
9) 2-Phospho-D-glycerate <=> Phosphoenolpyruvate. 2-Phospho-D-glycerate <=> Phosphoenolpyruvate + H2O (R00658, EC 4.2.1.11). Catalysed by enolase 1/2/3: eno (JI735_09570).
10) Phosphoenolpyruvate => Pyruvate. ATP + Pyruvate <=> ADP + Phosphoenolpyruvate (R00200, EC 2.7.1.40). Catalysed by pyruvate kinase: pyk (JI735_20455), pyk (JI735_20755).

Citrate cycle (TCA cycle, Krebs cycle) (module M00009, complete in this genome)
1) Acetyl-CoA + Oxaloacetate <=> Citrate. Citrate + CoA <=> Acetyl-CoA + H2O + Oxaloacetate (R00351, EC 2.3.3.1). Catalysed by citrate synthase: JI735_23175.
2) Citrate => Isocitrate. Citrate <=> cis-Aconitate + H2O (R01325, EC 4.2.1.3). Catalysed by aconitate hydratase A / 2-methylisocitrate dehydratase: acnA (JI735_12105). Then: Isocitrate <=> cis-Aconitate + H2O (R01900, EC 4.2.1.3). Catalysed by aconitate hydratase A / 2-methylisocitrate dehydratase: acnA. Alternatively: Citrate <=> Isocitrate (R01324, EC 4.2.1.3). Catalysed by aconitate hydratase A / 2-methylisocitrate dehydratase: acnA.
3) Isocitrate => 2-Oxoglutarate. Isocitrate + NADP+ <=> Oxalosuccinate + NADPH + H+ (R01899, EC 1.1.1.42). Catalysed by isocitrate dehydrogenase: icd (JI735_20495). Then: Oxalosuccinate <=> 2-Oxoglutarate + CO2 (R00268, EC 1.1.1.42). Catalysed by isocitrate dehydrogenase: icd. Alternatively: Isocitrate + NADP+ <=> 2-Oxoglutarate + CO2 + NADPH + H+ (R00267, EC 1.1.1.42). Catalysed by isocitrate dehydrogenase: icd.
4) 2-Oxoglutarate + Enzyme N6-(lipoyl)lysine => [Dihydrolipoyllysine-residue succinyltransferase] S-succinyldihydrolipoyllysine. 2-Oxoglutarate + Thiamin diphosphate <=> 3-Carboxy-1-hydroxypropyl-ThPP + CO2 (R00621, EC 1.2.4.2). Catalysed by 2-oxoglutarate dehydrogenase E1 component: JI735_10935. Then: 3-Carboxy-1-hydroxypropyl-ThPP + Enzyme N6-(lipoyl)lysine <=> [Dihydrolipoyllysine-residue succinyltransferase] S-succinyldihydrolipoyllysine + Thiamin diphosphate (R03316, EC 1.2.4.2). Catalysed by 2-oxoglutarate dehydrogenase E1 component: JI735_10935. Alternatively: 2-Oxoglutarate + Enzyme N6-(lipoyl)lysine <=> [Dihydrolipoyllysine-residue succinyltransferase] S-succinyldihydrolipoyllysine + CO2 (R01700, EC 1.2.4.2). Catalysed by 2-oxoglutarate dehydrogenase E1 component: JI735_10935.
5) [Dihydrolipoyllysine-residue succinyltransferase] S-succinyldihydrolipoyllysine => Succinyl-CoA + Enzyme N6-(dihydrolipoyl)lysine. Succinyl-CoA + Enzyme N6-(dihydrolipoyl)lysine <=> CoA + [Dihydrolipoyllysine-residue succinyltransferase] S-succinyldihydrolipoyllysine (R02570, EC 2.3.1.61). Catalysed by 2-oxoglutarate dehydrogenase E2 component (dihydrolipoamide succinyltransferase): odhB (JI735_10930).
6) Enzyme N6-(dihydrolipoyl)lysine => Enzyme N6-(lipoyl)lysine. Enzyme N6-(dihydrolipoyl)lysine + NAD+ <=> Enzyme N6-(lipoyl)lysine + NADH + H+ (R07618, EC 1.8.1.4). Catalysed by dihydrolipoyl dehydrogenase: lpdA (JI735_26140), lpdA (JI735_30990), lpdA (JI735_32440).
7) Succinyl-CoA <=> Succinate. ATP + Succinate + CoA <=> ADP + Orthophosphate + Succinyl-CoA (R00405, EC 6.2.1.5). Catalysed by succinyl-CoA synthetase alpha subunit: sucD (JI735_28185); succinyl-CoA synthetase beta subunit: sucC (JI735_28190).
8) Succinate <=> Fumarate. Quinone + Succinate <=> Hydroquinone + Fumarate (R02164, EC 1.3.5.1). Catalysed by succinate dehydrogenase flavoprotein subunit: sdhA (JI735_03100); succinate dehydrogenase iron-sulfur subunit: sdhB (JI735_03095); succinate dehydrogenase cytochrome b subunit: JI735_03105.
9) Fumarate <=> (S)-Malate. (S)-Malate <=> Fumarate + H2O (R01082, EC 4.2.1.2). Catalysed by fumarate hydratase, class I: JI735_20540.
10) (S)-Malate => Oxaloacetate. (S)-Malate + NAD+ <=> Oxaloacetate + NADH + H+ (R00342, EC 1.1.1.37). Catalysed by malate dehydrogenase: mdh (JI735_20500). Alternatively: (S)-Malate + Quinone <=> Oxaloacetate + Hydroquinone (R00361, EC 1.1.5.4). Catalysed by malate dehydrogenase (quinone): JI735_08020.

Formaldehyde assimilation, ribulose monophosphate pathway (module M00345, complete in this genome)
1) D-Ribulose 5-phosphate + Formaldehyde <=> D-arabino-Hex-3-ulose 6-phosphate (R05338, EC 4.1.2.43). Catalysed by 3-hexulose-6-phosphate synthase: hxlA (JI735_07210).
2) D-arabino-Hex-3-ulose 6-phosphate <=> D-Fructose 6-phosphate (R05339, EC 5.3.1.27). Catalysed by 6-phospho-3-hexuloisomerase: hxlB (JI735_07205).
3) D-Fructose 6-phosphate => D-Fructose 1,6-bisphosphate. Reaction R00756 (pfkA, JI735_18755), as in step 3 of module M00001.
4) D-Fructose 1,6-bisphosphate <=> D-Glyceraldehyde 3-phosphate. Reaction R01068 (JI735_20750, fba, JI735_33280), as in step 4 of module M00001.

Glycine cleavage system (module M00621, complete in this genome)
1) Glycine + Lipoylprotein <=> [Protein]-S8-aminomethyldihydrolipoyllysine + CO2 (R03425, EC 1.4.4.2). Catalysed by glycine cleavage system P protein (glycine dehydrogenase) subunit 1: gcvPA (JI735_05885); glycine cleavage system P protein (glycine dehydrogenase) subunit 2: gcvPB (JI735_05890).
2) [Protein]-S8-aminomethyldihydrolipoyllysine + Tetrahydrofolate <=> Dihydrolipoylprotein + 5,10-Methylenetetrahydrofolate + Ammonia (R04125, EC 2.1.2.10). Catalysed by glycine cleavage system T protein (aminomethyltransferase): gcvT (JI735_05880).
3) Dihydrolipoylprotein => Lipoylprotein. Dihydrolipoylprotein + NAD+ <=> Lipoylprotein + NADH + H+ (R03815, EC 1.8.1.4). Catalysed by dihydrolipoyl dehydrogenase: lpdA.
4) From the substrate of step 2: Glycine + Tetrahydrofolate => Ammonia + 5,10-Methylenetetrahydrofolate. Glycine + Tetrahydrofolate + NAD+ <=> 5,10-Methylenetetrahydrofolate + Ammonia + CO2 + NADH + H+ (R01221, EC 1.4.1.27). Catalysed by glycine cleavage system P protein (glycine dehydrogenase) subunit 1: gcvPA; glycine cleavage system P protein (glycine dehydrogenase) subunit 2: gcvPB; dihydrolipoyl dehydrogenase: lpdA; glycine cleavage system T protein (aminomethyltransferase): gcvT; glycine cleavage system H protein: gcvH (JI735_05875).

Serine biosynthesis, glycerate-3P => serine (module M00020, complete in this genome)
1) 3-Phospho-D-glycerate => 3-Phosphonooxypyruvate. 3-Phospho-D-glycerate + NAD+ <=> 3-Phosphonooxypyruvate + NADH + H+ (R01513, EC 1.1.1.95). Catalysed by D-3-phosphoglycerate dehydrogenase / 2-oxoglutarate reductase: JI735_30330.
2) 3-Phosphonooxypyruvate => O-Phospho-L-serine. O-Phospho-L-serine + 2-Oxoglutarate <=> 3-Phosphonooxypyruvate + L-Glutamate (R04173, EC 2.6.1.52). Catalysed by phosphoserine aminotransferase: serC (JI735_18880).
3) O-Phospho-L-serine => L-Serine. O-Phospho-L-serine + H2O <=> L-Serine + Orthophosphate (R00582, EC 3.1.3.3). Catalysed by phosphoserine phosphatase: JI735_26250.

Cysteine biosynthesis, serine => cysteine (module M00021, complete in this genome)
1) L-Serine => O-Acetyl-L-serine. L-Serine + Acetyl-CoA <=> O-Acetyl-L-serine + CoA (R00586, EC 2.3.1.30). Catalysed by serine O-acetyltransferase: cysE (JI735_05540).
2) O-Acetyl-L-serine + Hydrogen sulfide => L-Cysteine. O-Acetyl-L-serine + Hydrogen sulfide <=> L-Cysteine + Acetate (R00897, EC 2.5.1.47). Catalysed by cysteine synthase: cysK (JI735_08980), cysK (JI735_22560), cysK (JI735_23440).

Phosphate acetyltransferase-acetate kinase pathway, acetyl-CoA => acetate (module M00579, complete in this genome)
1) Acetyl-CoA <=> Acetyl phosphate. Acetyl-CoA + Orthophosphate <=> CoA + Acetyl phosphate (R00230, EC 2.3.1.8). Catalysed by putative phosphotransacetylase: JI735_27705.
2) Acetyl phosphate <=> Acetate. ATP + Acetate <=> ADP + Acetyl phosphate (R00315, EC 2.7.2.1). Catalysed by acetate kinase: JI735_29915.

Reductive pentose phosphate cycle (Calvin cycle) (module M00165, partly present)
1) CO2 + D-Ribulose 1,5-bisphosphate => 3-Phospho-D-glycerate. Reaction R00024. No gene is listed for this step.
2) 3-Phospho-D-glycerate <=> 3-Phospho-D-glyceroyl phosphate. Reaction R01512 (JI735_09555), as in step 7 of module M00001.
3) 3-Phospho-D-glyceroyl phosphate <=> D-Glyceraldehyde 3-phosphate. Reaction R01061 (gap), as in step 6 of module M00001.
4) D-Glyceraldehyde 3-phosphate <=> Glycerone phosphate. Reaction R01015 (JI735_09560), as in step 5 of module M00001.
5) D-Glyceraldehyde 3-phosphate + Glycerone phosphate <=> D-Fructose 1,6-bisphosphate. Reaction R01068 (JI735_20750, fba, JI735_33280), as in step 4 of module M00001.
6) D-Fructose 1,6-bisphosphate => D-Fructose 6-phosphate. D-Fructose 1,6-bisphosphate + H2O <=> D-Fructose 6-phosphate + Orthophosphate (R00762, EC 3.1.3.11). Catalysed by fructose-1,6-bisphosphatase II: glpX (JI735_14635).
7) D-Fructose 6-phosphate + D-Glyceraldehyde 3-phosphate <=> D-Erythrose 4-phosphate + D-Xylulose 5-phosphate. Reaction R01067 (tkt), as in step 8 of module M00004.
8) D-Erythrose 4-phosphate + Glycerone phosphate => Sedoheptulose 1,7-bisphosphate. Sedoheptulose 1,7-bisphosphate <=> Glycerone phosphate + D-Erythrose 4-phosphate (R01829, EC 4.1.2.13). Catalysed by fructose-bisphosphate aldolase, class I: JI735_20750; fructose-bisphosphate aldolase, class II: fba, JI735_33280.
9) From the product of step 7: D-Erythrose 4-phosphate + D-Fructose 6-phosphate <=> Sedoheptulose 7-phosphate + D-Glyceraldehyde 3-phosphate. Reaction R08575 (fsa), as in step 7 of module M00004.
10) From the product of step 8: Sedoheptulose 1,7-bisphosphate => Sedoheptulose 7-phosphate. Reaction R01845. No gene is listed for this step.
11) Sedoheptulose 7-phosphate + D-Glyceraldehyde 3-phosphate <=> D-Ribose 5-phosphate + D-Xylulose 5-phosphate. Reaction R01641 (tkt), as in step 6 of module M00004.
12) D-Ribose 5-phosphate <=> D-Ribulose 5-phosphate. Reaction R01056 (rpiA), as in step 5 of module M00004.
13) From the product of step 11: D-Xylulose 5-phosphate <=> D-Ribulose 5-phosphate. Reaction R01529 (JI735_27075), as in step 4 of module M00004.
14) D-Ribulose 5-phosphate => D-Ribulose 1,5-bisphosphate. Reaction R01523. No gene is listed for this step.

Semi-phosphorylative Entner-Doudoroff pathway, gluconate => glycerate-3P (module M00308, partly present)
1) D-Gluconic acid => 2-Dehydro-3-deoxy-D-gluconate. Reaction R01538. No gene is listed for this step.
2) 2-Dehydro-3-deoxy-D-gluconate => 2-Dehydro-3-deoxy-6-phospho-D-gluconate. ATP + 2-Dehydro-3-deoxy-D-gluconate <=> ADP + 2-Dehydro-3-deoxy-6-phospho-D-gluconate (R01541, EC 2.7.1.45). Catalysed by 2-dehydro-3-deoxygluconokinase: JI735_01240.
3) 2-Dehydro-3-deoxy-6-phospho-D-gluconate <=> D-Glyceraldehyde 3-phosphate + Pyruvate (R05605, EC 4.1.2.14). Catalysed by 2-dehydro-3-deoxyphosphogluconate aldolase / (4S)-4-hydroxy-2-oxoglutarate aldolase: JI735_01235.
4) D-Glyceraldehyde 3-phosphate <=> 3-Phospho-D-glyceroyl phosphate. Reaction R01061 (gap), as in step 6 of module M00001.
5) 3-Phospho-D-glyceroyl phosphate <=> 3-Phospho-D-glycerate. Reaction R01512 (JI735_09555), as in step 7 of module M00001.

Further reactions
- Acetyl-CoA => Malonyl-CoA. ATP + Acetyl-CoA + HCO3- <=> ADP + Orthophosphate + Malonyl-CoA (R00742, EC 6.4.1.2). Catalysed by acetyl-CoA carboxylase, biotin carboxylase subunit: accC (JI735_31160); acetyl-CoA carboxylase carboxyl transferase subunit beta: JI735_20445; acetyl-CoA carboxylase biotin carboxyl carrier protein: accB (JI735_31165).
- Acetoacetyl-CoA <=> Acetyl-CoA. 2 Acetyl-CoA <=> CoA + Acetoacetyl-CoA (R00238, EC 2.3.1.9). Catalysed by acetyl-CoA C-acetyltransferase: JI735_00220, JI735_10850, JI735_13665.
- Acetyl-CoA <=> Pyruvate. 2 Reduced ferredoxin + Acetyl-CoA + CO2 + 2 H+ <=> 2 Oxidized ferredoxin + Pyruvate + CoA (R01196, EC 1.2.7.1). Catalysed by pyruvate ferredoxin oxidoreductase alpha subunit: JI735_26600; pyruvate ferredoxin oxidoreductase gamma subunit: JI735_26605.
- Phosphoenolpyruvate => Oxaloacetate. Orthophosphate + Oxaloacetate <=> H2O + Phosphoenolpyruvate + CO2 (R00345, EC 4.1.1.31). Catalysed by phosphoenolpyruvate carboxylase: ppc (JI735_04985).
- Hydrogen peroxide => Oxygen. 2 Hydrogen peroxide <=> Oxygen + 2 H2O (R00009, EC 1.11.1.6). Catalysed by catalase: JI735_13305.
- Glyoxylate + L-Glutamate => 2-Oxoglutarate + Glycine. Glycine + 2-Oxoglutarate <=> Glyoxylate + L-Glutamate (R00372, EC 2.6.1.44). Catalysed by alanine-glyoxylate transaminase / (R)-3-amino-2-methylpropionate-pyruvate transaminase: JI735_11515.
- Glyoxylate => Glycine. L-Alanine + Glyoxylate <=> Pyruvate + Glycine (R00369, EC 2.6.1.44). Catalysed by alanine-glyoxylate transaminase / (R)-3-amino-2-methylpropionate-pyruvate transaminase: JI735_11515.
- Glycine => L-Serine. 5,10-Methylenetetrahydrofolate + Glycine + H2O <=> Tetrahydrofolate + L-Serine (R00945, EC 2.1.2.1). Catalysed by glycine hydroxymethyltransferase: JI735_06400.
- (S)-Malate <=> Pyruvate. (S)-Malate + NAD+ <=> Pyruvate + CO2 + NADH + H+ (R00214, EC 1.1.1.38). Catalysed by malate dehydrogenase (oxaloacetate-decarboxylating): JI735_07890, JI735_22120, JI735_22495.
- Acetate => Acetyl-CoA. ATP + Acetate + CoA <=> AMP + Diphosphate + Acetyl-CoA (R00235, EC 6.2.1.1). Catalysed by acetyl-CoA synthetase: JI735_13125, acsA (JI735_27320).
- CO2 => Formate. CO2 + Hydrogen <=> Formate (R12754, EC 1.17.98.5). Catalysed by formate dehydrogenase (hydrogenase) / hydrogen-dependent carbon dioxide reductase: fdhF (JI735_26730); iron hydrogenase HydA2: JI735_26720; FeS-containing electron transfer protein: JI735_26715, JI735_26725.
- Formate + Tetrahydrofolate => 10-Formyltetrahydrofolate. Tetrahydrofolate + Formate + ATP <=> ADP + Orthophosphate + 10-Formyltetrahydrofolate (R00943, EC 6.3.4.3). Catalysed by formate--tetrahydrofolate ligase: JI735_06640.
- 10-Formyltetrahydrofolate => 5,10-Methenyltetrahydrofolate. 5,10-Methenyltetrahydrofolate + H2O <=> 10-Formyltetrahydrofolate + H+ (R01655, EC 3.5.4.9). Catalysed by methylenetetrahydrofolate dehydrogenase (NADP+) / methenyltetrahydrofolate cyclohydrolase: folD (JI735_31135).
- 5,10-Methenyltetrahydrofolate => 5,10-Methylenetetrahydrofolate. 5,10-Methylenetetrahydrofolate + NADP+ <=> 5,10-Methenyltetrahydrofolate + NADPH (R01220, EC 1.5.1.5). Catalysed by methylenetetrahydrofolate dehydrogenase (NADP+) / methenyltetrahydrofolate cyclohydrolase: folD.
- 3-Oxopropanoate => Acetyl-CoA. 3-Oxopropanoate + CoA + NAD+ <=> Acetyl-CoA + CO2 + NADH + H+ (R00705, EC 1.2.1.18, 1.2.1.27). Catalysed by malonate-semialdehyde dehydrogenase (acetylating) / methylmalonate-semialdehyde dehydrogenase: JI735_06900.
- 3-Oxopropanoate => Acetyl-CoA. 3-Oxopropanoate + CoA + NADP+ <=> Acetyl-CoA + CO2 + NADPH + H+ (R00706, EC 1.2.1.18). Catalysed by malonate-semialdehyde dehydrogenase (acetylating) / methylmalonate-semialdehyde dehydrogenase: JI735_06900.
- D-Ribose 5-phosphate <=> 5-Phospho-alpha-D-ribose 1-diphosphate. ATP + D-Ribose 5-phosphate <=> AMP + 5-Phospho-alpha-D-ribose 1-diphosphate (R01049, EC 2.7.6.1). Catalysed by ribose-phosphate pyrophosphokinase: JI735_08840, JI735_09465.
- (Z)-But-2-ene-1,2,3-tricarboxylate <=> (2S,3R)-3-Hydroxybutane-1,2,3-tricarboxylate. (2S,3R)-3-Hydroxybutane-1,2,3-tricarboxylate <=> (Z)-But-2-ene-1,2,3-tricarboxylate + H2O (R04425, EC 4.2.1.99). Catalysed by aconitate hydratase A / 2-methylisocitrate dehydratase: acnA.
- Pyruvate => Acetyl-CoA. Pyruvate + CoA + NAD+ <=> Acetyl-CoA + CO2 + NADH + H+ (R00209, EC 1.2.1.104). Catalysed by pyruvate dehydrogenase E1 component subunit alpha: pdhA (JI735_26155); dihydrolipoyl dehydrogenase: lpdA; pyruvate dehydrogenase E2 component (dihydrolipoyllysine-residue acetyltransferase): JI735_26145, JI735_32445.
- Crotonoyl-CoA => Butanoyl-CoA. Butanoyl-CoA + NAD+ <=> Crotonoyl-CoA + NADH + H+ (R01171, EC 1.3.1.44). Catalysed by enoyl-[acyl-carrier protein] reductase / trans-2-enoyl-CoA reductase (NAD+): JI735_01585.
- (S)-3-Hydroxybutanoyl-CoA <=> Acetoacetyl-CoA. (S)-3-Hydroxybutanoyl-CoA + NADP+ <=> Acetoacetyl-CoA + NADPH + H+ (R01976, EC 1.1.1.157). Catalysed by 3-hydroxybutyryl-CoA dehydrogenase: JI735_16815, JI735_29920.
- 2-Oxoglutarate => Succinyl-CoA. 2-Oxoglutarate + CoA + NAD+ <=> Succinyl-CoA + CO2 + NADH + H+ (R08549, EC 1.2.1.105). Catalysed by 2-oxoglutarate dehydrogenase E1 component: JI735_10935; dihydrolipoyl dehydrogenase: lpdA; 2-oxoglutarate dehydrogenase E2 component (dihydrolipoamide succinyltransferase): odhB.
- alpha-D-Glucose 6-phosphate <=> beta-D-Fructose 6-phosphate (R02740, EC 5.3.1.9). Catalysed by glucose-6-phosphate isomerase: JI735_15545.
- L-Serine => Ammonia + Pyruvate. L-Serine <=> Pyruvate + Ammonia (R00220, EC 4.3.1.17, 4.3.1.19). Catalysed by L-serine dehydratase: sdaAB (JI735_11275), sdaAA (JI735_11280); threonine dehydratase: ilvA (JI735_12430).
- D-Gluconic acid => 6-Phospho-D-gluconate. ATP + D-Gluconic acid <=> ADP + 6-Phospho-D-gluconate (R01737, EC 2.7.1.12). Catalysed by gluconokinase: gntK (JI735_09400).
- Formaldehyde => Formate. S-(Hydroxymethyl)glutathione + NAD+ <=> S-Formylglutathione + NADH + H+ (R06983, EC 1.1.1.284). Catalysed by S-(hydroxymethyl)glutathione dehydrogenase / alcohol dehydrogenase: JI735_25605.

Modules complete in this genome
- Serine biosynthesis, glycerate-3P => serine (M00020)
- Cysteine biosynthesis, serine => cysteine (M00021)
- Formaldehyde assimilation, ribulose monophosphate pathway (M00345)
- Citrate cycle, first carbon oxidation, oxaloacetate => 2-oxoglutarate (M00010)
- Citrate cycle, second carbon oxidation, 2-oxoglutarate => oxaloacetate (M00011)
- Glycolysis, core module involving three-carbon compounds (M00002)
- Pentose phosphate pathway (Pentose phosphate cycle) (M00004)
- PRPP biosynthesis, ribose-5P => PRPP (M00005)
- Pentose phosphate pathway, oxidative phase, glucose-6P => ribulose-5P (M00006)
- Glycolysis (Embden-Meyerhof pathway), glucose => pyruvate (M00001)
- Pentose phosphate pathway, non-oxidative phase, fructose-6P => ribose-5P (M00007)
- Citrate cycle (TCA cycle, Krebs cycle) (M00009)
- Glycine cleavage system (M00621)
- Phosphate acetyltransferase-acetate kinase pathway, acetyl-CoA => acetate (M00579)
- Pentose phosphate pathway, archaea, fructose-6P => ribose-5P (M00580)
- CAM (Crassulacean acid metabolism), dark (M00168)
